A KEGG organism pathway
Organism: Bradyrhizobium sp. C-145 (Prokaryotes > Bacteria > Alphaproteobacteria > Bradyrhizobium)
Derived from the reference map by orthology, which does not show that the pathway is active here.

Reaction sequence 1
(1) D-Galactonate => 2-Dehydro-3-deoxy-D-galactonate. D-Galactonate <=> 2-Dehydro-3-deoxy-D-galactonate + H2O (R03033, EC 4.2.1.6). Catalysed by galactonate dehydratase: LRP30_23815.
(2) 2-Dehydro-3-deoxy-D-galactonate => 2-Dehydro-3-deoxy-6-phospho-D-galactonate. ATP + 2-Dehydro-3-deoxy-D-galactonate <=> ADP + 2-Dehydro-3-deoxy-6-phospho-D-galactonate (R03387, EC 2.7.1.58). Catalysed by 2-dehydro-3-deoxygalactonokinase: LRP30_07830.
(3) 2-Dehydro-3-deoxy-6-phospho-D-galactonate => D-Glyceraldehyde 3-phosphate. 2-Dehydro-3-deoxy-6-phospho-D-galactonate <=> Pyruvate + D-Glyceraldehyde 3-phosphate (R01064, EC 4.1.2.21). Catalysed by 2-dehydro-3-deoxyphosphogalactonate aldolase: LRP30_07835.
(4) D-Glyceraldehyde 3-phosphate => 3-Phospho-D-glyceroyl phosphate. D-Glyceraldehyde 3-phosphate + Orthophosphate + NAD+ <=> 3-Phospho-D-glyceroyl phosphate + NADH + H+ (R01061, EC 1.2.1.12). Catalysed by glyceraldehyde 3-phosphate dehydrogenase (phosphorylating): gap (LRP30_38700).
(5) 3-Phospho-D-glyceroyl phosphate => 3-Phospho-D-glycerate. ATP + 3-Phospho-D-glycerate <=> ADP + 3-Phospho-D-glyceroyl phosphate (R01512, EC 2.7.2.3). Catalysed by phosphoglycerate kinase: LRP30_38705.

Reaction sequence 2 (genes listed for only part of it)
(1) D-Galactose <=> alpha-D-Galactose (R10619, EC 5.1.3.3). Catalysed by aldose 1-epimerase: LRP30_14185.
(2) alpha-D-Galactose => alpha-D-Galactose 1-phosphate. Reaction R01092. No gene is listed for this step.
(3) alpha-D-Galactose 1-phosphate + UDP-glucose <=> UDP-alpha-D-galactose + D-Glucose 1-phosphate. Reaction R00955. No gene is listed for this step.
(4) UDP-alpha-D-galactose <=> UDP-glucose. UDP-glucose <=> UDP-alpha-D-galactose (R00291, EC 5.1.3.2). Catalysed by UDP-glucose 4-epimerase: galE (LRP30_27315), LRP30_29325, LRP30_00210, LRP30_15460.

Further reactions
- D-Tagatose 6-phosphate <=> D-Tagatose 1,6-bisphosphate. D-Tagatose 6-phosphate + ATP <=> D-Tagatose 1,6-bisphosphate + ADP (R03236, EC 2.7.1.11). Catalysed by ATP-dependent phosphofructokinase / diphosphate-dependent phosphofructokinase: LRP30_19380.
- D-Tagatose 1,6-bisphosphate <=> Glycerone phosphate + D-Glyceraldehyde 3-phosphate (R01069, EC 4.1.2.40). Catalysed by tagatose 1,6-diphosphate aldolase: LRP30_14835.
- D-Galactose => D-Galactono-1,4-lactone. D-Galactose + NAD+ <=> D-Galactono-1,4-lactone + NADH + H+ (R01094, EC 1.1.1.48). Catalysed by D-galactose 1-dehydrogenase: LRP30_14180.
- D-Galactose => D-Galactono-1,4-lactone. D-Galactose + NADP+ <=> D-Galactono-1,4-lactone + NADPH + H+ (R01097, EC 1.1.1.48). Catalysed by D-galactose 1-dehydrogenase: LRP30_14180.
- alpha-D-Glucose <=> alpha-D-Glucose 6-phosphate. ATP + alpha-D-Glucose <=> ADP + alpha-D-Glucose 6-phosphate (R01786, EC 2.7.1.2). Catalysed by glucokinase: glk (LRP30_20315).
- Sucrose => D-Glucose + D-Fructose. Sucrose + H2O <=> D-Fructose + D-Glucose (R00801, EC 3.2.1.20). Catalysed by alpha-glucosidase: LRP30_28970, LRP30_43635.
- D-Glucose 1-phosphate <=> UDP-glucose. UTP + D-Glucose 1-phosphate <=> Diphosphate + UDP-glucose (R00289, EC 2.7.7.9). Catalysed by UTP--glucose-1-phosphate uridylyltransferase: LRP30_38820.
- D-Glucose 1-phosphate <=> alpha-D-Glucose 6-phosphate (R00959, EC 5.4.2.2). Catalysed by phosphoglucomutase: pgm (LRP30_09780); phosphomannomutase / phosphoglucomutase: LRP30_02245.

This pathway is Galactose metabolism - Bradyrhizobium sp. C-145.
KEGG pathway braz00052
Class: Metabolism > Carbohydrate metabolism

Modules complete in this genome
- Galactonate degradation, De Ley-Doudoroff pathway, galactonate => glycerate-3P (M00552)
